One subsystem of GCF_001422545 (apachecolab/GEM-Generation-Pipeline), a genome-scale metabolic model of an organism or community that the file does not name: 3 reactions and 4 genes.
The model file names no subsystems; reactions are grouped by the subsystem or pathway that their identifiers have in BiGG, VMH, KEGG or MetaCyc, so a group may be only a fragment of its pathway.

- 4 Hydroxy 2 oxoglutarate <=> Glyoxylate + Pyruvate in the cytosol. 2-dehydro-3-deoxy-phosphogluconate aldolase (EC 4.1.3.16, 4.1.3.42), encoded by WP_200926300.1.
- Glycine + H2O + O2 => Glyoxylate + Hydrogen peroxide + Ammonium in the cytosol. Glycine oxidase (EC 1.4.3.19, 1.4.3.3), encoded by WP_056850604.1.
- (R)-3-Hydroxybutyryl-CoA <=> Crotonoyl-CoA + H2O in the cytosol. (3R)-3-Hydroxybutanoyl-CoA hydro-lyase (EC 4.2.1.55), encoded by WP_056848229.1 or WP_056850277.1.

Genes: WP_200926300.1, WP_056850604.1, WP_056848229.1, WP_056850277.1

Subsystem: Glyoxylate and dicarboxylate metabolism